One subsystem of Path2Models BMID000000141798, a genome-scale metabolic model of Colwellia psychrerythraea (strain 34H / ATCC BAA-681): 7 reactions and 21 genes.
The model assigns no subsystems; reactions are grouped by the KEGG pathway of their KEGG reaction, so a group may be only a fragment of its pathway. Arrows are two-way because the pipeline did not curate directions.

- H2O + L-alanine zwitterion + NAD(+) <=> H(+) + NADH(2-) + NH4(+) + pyruvate in the intracellular. L-Alanine:NAD+ oxidoreductase (deaminating) (EC 1.4.1.1), encoded by CPS_2761 or CPS_2190 or CPS_3232 or CPS_4878 or MetaCyc_GI48_2761_MONOMER. KEGG R00396.
- H2O + NAD(+) + L-glutamate <=> H(+) + NADH(2-) + NH4(+) + 2-oxoglutarate in the intracellular. L-glutamate:NAD+ oxidoreductase (deaminating) (EC 1.4.1.2, 1.4.1.3, 1.4.1.4), encoded by CPS_2802 or CPS_0761 or CPS_0762 or CPS_3390 or CPS_4501 or CPS_4502 or CPS_4970 or MetaCyc_GI48_2694_MONOMER or MetaCyc_GI48_2802_MONOMER. KEGG R00243.
- CoA + acetyl phosphate(2-) <=> acetyl-CoA(4-) + phosphate in the intracellular. acetyl-CoA:phosphate acetyltransferase (EC 2.3.1.8), encoded by CPS_3177 or MetaCyc_GI48_3177_MONOMER. KEGG R00230.
- H(+) + L-cysteate(1-) <=> CO(2) + taurine in the intracellular. 3-Sulfo-L-alanine carboxy-lyase (taurine-forming) (EC 4.1.1.-, 4.1.1.15, 4.1.1.29), encoded by CPS_1007. KEGG R01682.
- H(+) + 3-sulfino-L-alanine <=> CO(2) + hypotaurine zwitterion in the intracellular. 3-Sulfino-L-alanine carboxy-lyase (EC 4.1.1.15, 4.1.1.29), encoded by CPS_1007. KEGG R02466.
- taurine + (5-L-Glutamyl)-peptide <=> a peptide + 5-Glutamyl-taurine in the intracellular. (5-L-glutamyl)-peptide:taurine 5-glutamyltransferase (EC 2.3.2.2), encoded by CPS_2150 or CPS_4931. KEGG R01687.
- acetyl phosphate(2-) + ADP <=> acetate + ATP in the intracellular. ATP:acetate phosphotransferase (EC 2.7.2.1, 2.7.2.15), encoded by CPS_3176 or MetaCyc_GI48_3176_MONOMER. KEGG R00315.

Genes: CPS_2761, CPS_2190, CPS_3232, CPS_4878, MetaCyc_GI48_2761_MONOMER, CPS_2802, CPS_0761, CPS_0762, CPS_3390, CPS_4501, CPS_4502, CPS_4970, MetaCyc_GI48_2694_MONOMER, MetaCyc_GI48_2802_MONOMER, CPS_3177, MetaCyc_GI48_3177_MONOMER, CPS_1007, CPS_2150, CPS_4931, CPS_3176, MetaCyc_GI48_3176_MONOMER

Subsystem: Taurine and hypotaurine metabolism